Biotin metabolism in Parabacteroides distasonis CL09T03C24
Subsystem of AGORA2 Parabacteroides distasonis CL09T03C24, a genome-scale metabolic model of Parabacteroides distasonis CL09T03C24, version 2.01. It holds 17 reactions and 11 genes.
Reactions are grouped by the subsystem they have in other AGORA2 strains.

1. 8-amino-7-oxononanoate synthase (AOXSr), EC 2.3.1.47
   L-alanine + proton + Pimeloyl-CoA <-> 8-Amino-7-oxononanoate + Carbon dioxide + Coenzyme A  (cytoplasm)

2. adenosylmethionine-8-amino-7-oxononanoate transaminase (AMAOTr), EC 2.6.1.62
   8-Amino-7-oxononanoate + S-Adenosyl-L-methionine <-> S-Adenosyl-4-methylthio-2-oxobutanoate + 7,8-Diaminononanoate  (cytoplasm)
   Genes: 999417.3.1770.peg

3. dethiobiotin synthase (DBTS), EC 6.3.3.3
   ATP + Carbon dioxide + 7,8-Diaminononanoate -> ADP + Dethiobiotin + 3 proton + hydrogenphosphate  (cytoplasm)
   Genes: 999417.3.1766.peg

4. Biotin synthase (BTS4), EC 2.8.1.6
   S-Adenosyl-L-methionine + Dethiobiotin + Sulfur -> Biotin + 5-Deoxyadenosine + proton + L-methionine  (cytoplasm)
   Genes: 999417.3.1771.peg or 999417.3.2931.peg

5. Biotin-amide amidohydrolase (BAAH)
   Biotin amide + Water <-> Biotin + Ammonium  (cytoplasm)
   Genes: WP_005860216.1 or HMPREF1059_RS04770

6. biotin-carboxyl-carrier-protein:carbon-dioxide ligase (ADP-forming) (BTNCLi)
   Holocarboxylase (biotin covalent bound to Lys residue of apoC) + ATP + Bicarbonate -> ADP + Carboxybiotin-carboxyl-carrier protein + proton + hydrogenphosphate  (cytoplasm)
   Genes: (HMPREF1059_RS16575 or HMPREF1059_RS10595) and unknown gene and (HMPREF1059_RS16570 or HMPREF1059_RS10590) and unknown gene

7. Biotinidase (Biotin) (BTND1), EC 3.5.1.12
   Biocytin + Water -> Biotin + L-lysine  (cytoplasm)
   Genes: WP_005860216.1 or HMPREF1059_RS04770

8. Malonyl-CoA methyltransferase BioC (MALCOAMT), EC 2.1.1.197
   S-Adenosyl-L-methionine + Malonyl-CoA -> S-Adenosyl-L-homocysteine + Malonyl-CoA methyl ester  (cytoplasm)

9. Malonyl-CoA condensation catalyzed by FabH (MALCOACD)
   proton + Malonyl-[acyl-carrier protein] + Malonyl-CoA methyl ester -> 3-ketoglutaryl-ACP methyl ester + Carbon dioxide + Coenzyme A  (cytoplasm)

10. 3-ketoacyl-ACP-reductase (FabG) (3OAACPR1)
   3-ketoglutaryl-ACP methyl ester + proton + Nicotinamide adenine dinucleotide phosphate - reduced -> 3-hydroxyglutaryl-ACP methyl ester + Nicotinamide adenine dinucleotide phosphate  (cytoplasm)

11. 3-hydroxyacyl-ACP-dehydratase (FabZ) (3HACPR1)
   3-hydroxyglutaryl-ACP methyl ester -> Enoylglutaryl-ACP methyl ester + Water  (cytoplasm)

12. Enoyl-ACP-reductase (FabI) (EACPR1)
   Enoylglutaryl-ACP methyl ester + proton + Nicotinamide adenine dinucleotide phosphate - reduced -> Glutaryl-ACP methyl ester + Nicotinamide adenine dinucleotide phosphate  (cytoplasm)

13. Glutaryl-ACP condensation catalyzed by FabB or FabF (GACPCD)
   Glutaryl-ACP methyl ester + proton + Malonyl-[acyl-carrier protein] -> 3-ketopimeloyl-ACP methyl ester + acyl carrier protein + Carbon dioxide  (cytoplasm)

14. 3-ketoacyl-ACP-reductase (FabG) (3OAACPR2)
   3-ketopimeloyl-ACP methyl ester + proton + Nicotinamide adenine dinucleotide phosphate - reduced -> 3-hydroxypimeloyl-ACP methyl ester + Nicotinamide adenine dinucleotide phosphate  (cytoplasm)

15. 3-hydroxyacyl-ACP-dehydratase (FabZ) (3HACPR2)
   3-hydroxypimeloyl-ACP methyl ester -> Enoylpimeloyl-ACP methyl ester + Water  (cytoplasm)

16. Enoyl-ACP-reductase (FabI) (EACPR2)
   Enoylpimeloyl-ACP methyl ester + proton + Nicotinamide adenine dinucleotide phosphate - reduced -> Nicotinamide adenine dinucleotide phosphate + Pimeloyl-ACP methyl ester  (cytoplasm)

17. Cleavage of ester from pimeloyl-ACP methyl ester (BioH) (PMACPME), EC 3.1.1.85
   Water + Pimeloyl-ACP methyl ester -> proton + methanol + Pimeloyl-ACP  (cytoplasm)
   Genes: 999417.3.1768_7.peg